One subsystem of Path2Models BMID000000141461, a genome-scale metabolic model of Desulfovibrio africanus str. Walvis Bay: 16 reactions and 19 genes.
The model assigns no subsystems; reactions are grouped by the KEGG pathway of their KEGG reaction, so a group may be only a fragment of its pathway. Arrows are two-way because the pipeline did not curate directions.

reaction | equation | compartment | EC | gene rule | PMID
isocitrate hydro-lyase (cis-aconitate-forming) | H2O + cis-aconitate(3-) <=> isocitrate(3-) | intracellular | 4.2.1.3 | Desaf_0345 | -
citrate hydro-lyase (cis-aconitate-forming) | H2O + cis-aconitate(3-) <=> citrate | intracellular | 4.2.1.3, 4.2.1.4 | Desaf_0345 | -
L-Glutamate:ammonia ligase (ADP-forming) | H(+) + L-glutamine zwitterion + ADP + phosphate <=> NH4(+) + ATP + L-glutamate | intracellular | 6.3.1.2 | Desaf_1787 or Desaf_1788 | -
glycine synthase | glycine + (6S)-5,6,7,8-tetrahydrofolate + NAD(+) <=> NADH(2-) + CO(2) + NH4(+) + (6R)-5,10-methylenetetrahydrofolate | intracellular | 1.4.4.2, 1.8.1.4, 2.1.2.10 | Desaf_3761 or Desaf_3092 | -
Formate:NAD+ oxidoreductase | formate + NAD(+) <=> NADH(2-) + CO(2) | intracellular | 1.2.1.2 | Desaf_0419 or Desaf_0420 or Desaf_1487 or Desaf_1800 or Desaf_1801 or Desaf_1864 | -
Glycolate:NAD+ oxidoreductase | H(+) + NADH(2-) + glyoxylate <=> glycolate + NAD(+) | intracellular | 1.1.1.26, 1.1.1.29, 1.1.1.79 | Desaf_1604 or Desaf_2182 | -
Glycolate:oxygen 2-oxidoreductase | hydrogen peroxide + glyoxylate <=> glycolate + dioxygen | intracellular | 1.1.3.-, 1.1.3.15 | Desaf_1604 or Desaf_2182 | -
2-Phosphoglycolate phosphohydrolase | H2O + 2-phosphonatoglycolate(3-) <=> glycolate + phosphate | intracellular | 3.1.3.18 | Desaf_0913 | -
glycolate:NADP+ oxidoreductase | H(+) + NADPH + glyoxylate <=> glycolate + NADP(+) | intracellular | 1.1.1.26, 1.1.1.79 | Desaf_1604 or Desaf_2182 | -
glycolate:acceptor 2-oxidoreductase | AH2 + glyoxylate <=> glycolate + an oxidized electron acceptor | intracellular | 1.1.99.14 | Desaf_1604 or Desaf_2182 | -
5,10-Methylenetetrahydrofolate:glycine hydroxymethyltransferase | (6R)-5,10-methylenetetrahydrofolate + H2O + glycine <=> L-serine + (6S)-5,6,7,8-tetrahydrofolate | intracellular | 2.1.2.1 | Desaf_2346 or Desaf_3092 | -
L-Serine:glyoxylate aminotransferase | L-serine + glyoxylate <=> glycine + 3-hydroxypyruvate | intracellular | 2.6.1.45 | Desaf_2346 | -
10-Formyltetrahydrofolate amidohydrolase | H2O + 10-formyltetrahydrofolate(2-) <=> H(+) + formate + (6S)-5,6,7,8-tetrahydrofolate | intracellular | 3.5.1.10 | Desaf_3081 | -
N-Formyl-L-kynurenine amidohydrolase | H(+) + L-kynurenine zwitterion + formate <=> N-formyl-L-kynurenine zwitterion + H2O | intracellular | 3.5.1.9 | Desaf_2039 | -
ATP:(R)-glycerate 3-phosphotransferase | H(+) + 3-phospho-D-glycerate + ADP <=> D-glycerate + ATP | intracellular | 2.7.1.31 | Desaf_1288 | -
acetyl-CoA:glyoxylate C-acetyltransferase (thioester-hydrolysing, carboxymethyl-forming) | H2O + acetyl-CoA(4-) + glyoxylate <=> H(+) + CoA + (S)-malate | intracellular | 2.3.3.9, 4.1.3.2 | Desaf_1719 | -

Genes: Desaf_0345, Desaf_1787, Desaf_1788, Desaf_1288, Desaf_2346, Desaf_3092, Desaf_2039, Desaf_1719, Desaf_3081, Desaf_1604, Desaf_2182, Desaf_0419, Desaf_0420, Desaf_1487, Desaf_1800, Desaf_1801, Desaf_1864, Desaf_0913, Desaf_3761

Subsystem: Glyoxylate and dicarboxylate metabolism